AGORA2 Escherichia coli 3 3884: Inositol phosphate metabolism
Organism: Escherichia coli 3 3884
11 reactions and 10 genes.

- H2O + 1-phosphatidyl-1D-myo-inositol 3,4-bisphosphate(5-) -> 1-phosphatidyl-1D-myo-inositol 3-phosphate(3-) + phosphate in the cytosol. 1-Phosphatidyl-1D-Myo-Inositol-3, 4-Bisphosphate 4-Phosphohydrolase (EC 3.1.3.66), encoded by EC33884_RS23405.
- ATP + 1D-myo-inositol 1,4,5-trisphosphate(6-) -> ADP + H+ + 1D-myo-inositol 1,3,4,5-tetrakisphosphate(8-) in the cytosol. Inositol-1, 4, 5-Trisphosphate 3-Kinase, encoded by EC33884_RS08500 or WP_000570540.1.
- H2O + 1D-myo-inositol 1,3,4,5-tetrakisphosphate(8-) -> 1D-myo-inositol 1,3,4-trisphosphate(6-) + phosphate in the cytosol. Inositol-1, 3, 4, 5-Trisphosphate 5-Phosphatase, encoded by WP_000589439.1.
- H2O + 1D-myo-inositol 1,4,5-trisphosphate(6-) -> (1R,2R,3R,4R,5R,6S)-2,3,5,6-tetrahydroxy-4-(phosphonatooxy)cyclohexyl phosphate + phosphate in the cytosol. Inositol-1, 4, 5-Trisphosphate 5-Phosphatase, encoded by WP_000589439.1.
- H2O + 1D-myo-inositol 1-phosphate(2-) -> myo-inositol + phosphate in the cytosol. Myo-Inositol 1-Phosphatase (EC 3.1.3.25), encoded by EC33884_RS19455.
- H2O + 1D-myo-Inositol 3,4-bisphosphate -> 1D-myo-inositol 3-phosphate(2-) + phosphate in the cytosol. Inositol-3, 4-Bisphosphate 4-Phosphatase (EC 3.1.3.66), encoded by EC33884_RS23405.
- H2O + 1D-myo-inositol 3-phosphate(2-) -> myo-inositol + phosphate in the cytosol. Myo-Inositol 3-Phosphatase (EC 3.1.3.25), encoded by EC33884_RS19455.
- H2O + 1D-myo-inositol 4-phosphate(2-) -> myo-inositol + phosphate in the cytosol. Myo-Inositol 4-Phosphatase (EC 3.1.3.25), encoded by EC33884_RS19455.
- H2O + myo-inositol hexakisphosphate(12-) <-> myo-inositol 1,3,4,5,6-pentakisphosphate(10-) + phosphate in the cytosol. myo-Inositol-hexakisphosphate 6-phosphohydrolase, encoded by WP_001132955.1 or EC33884_RS22605.
- H2O + 1-phosphatidyl-1D-myo-inositol 3,4,5-trisphosphate(7-) <-> phosphatidylinositol 4,5-bisphosphate + phosphate in the cytosol. Phosphatidylinositol-3,4,5-trisphosphate 3-phosphohydrolase, encoded by WP_000491510.1.
- ATP + 1-phosphatidyl-1D-myo-inositol 4-phosphate(3-) <-> ADP + H+ + phosphatidylinositol 4,5-bisphosphate in the cytosol. ATP:1-phosphatidyl-1D-myo-inositol-4-phosphate 5-phosphotransferase, encoded by WP_000818618.1 or WP_000193393.1.

Genes: EC33884_RS23405, WP_000589439.1, EC33884_RS08500, WP_000570540.1, EC33884_RS19455, WP_001132955.1, EC33884_RS22605, WP_000491510.1, WP_000818618.1, WP_000193393.1